Peptide metabolism in Streptococcus pneumoniae MNZ37
Subsystem of AGORA2 Streptococcus pneumoniae MNZ37, a genome-scale metabolic model of Streptococcus pneumoniae MNZ37, version 2.01. It holds 18 reactions and 2 genes.

- L-alanyl-L-aspartate + H2O ⇌ L-alanine + L-aspartate in the cytosol. Hydrolysis of L-alanyl-L-aspartate (EC 3.4.11.23), encoded by SP5UMMC_RS0110150 or SP5UMMC_RS0105665. MetaNetX MNXR63966.
- L-alanyl-L-glutamine + H2O ⇌ L-alanine + L-glutamine in the cytosol. Hydrolysis of L-alanyl-L-glutamine (EC 3.4.11.23), encoded by SP5UMMC_RS0110150 or SP5UMMC_RS0105665. MetaNetX MNXR63967.
- L-alanyl-L-glutamate + H2O ⇌ L-alanine + L-glutamate in the cytosol. Hydrolysis of L-alanyl-L-glutamate (EC 3.4.11.23), encoded by SP5UMMC_RS0110150 or SP5UMMC_RS0105665. MetaNetX MNXR46338.
- L-alanylglycine + H2O ⇌ L-alanine + Glycine in the cytosol. Hydrolysis of L-alanylglycine (EC 3.4.11.23), encoded by SP5UMMC_RS0110150 or SP5UMMC_RS0105665. MetaNetX MNXR63968.
- L-alanyl-L-histidine + H2O ⇌ L-alanine + L-histidine in the cytosol. Hydrolysis of L-alanyl-L-histidine (EC 3.4.11.23), encoded by SP5UMMC_RS0110150 or SP5UMMC_RS0105665. MetaNetX MNXR63969.
- L-alanyl-L-leucine + H2O ⇌ L-alanine + L-leucine in the cytosol. Hydrolysis of L-alanyl-L-leucine (EC 3.4.11.23), encoded by SP5UMMC_RS0110150 or SP5UMMC_RS0105665. MetaNetX MNXR14387.
- L-alanyl-L-threonine + H2O ⇌ L-alanine + L-threonine in the cytosol. Hydrolysis of L-alanyl-L-threonine (EC 3.4.11.23), encoded by SP5UMMC_RS0110150 or SP5UMMC_RS0105665. MetaNetX MNXR80879.
- H2O + L-methionyl-L-alanine ⇌ L-alanine + L-methionine in the cytosol. Hydrolysis of L-methionyl-L-alanine (EC 3.4.11.23), encoded by SP5UMMC_RS0110150 or SP5UMMC_RS0105665. MetaNetX MNXR80876.
- Glycyl-L-methionine + H2O ⇌ Glycine + L-methionine in the cytosol. Hydrolysis of Glycyl-L-methionine (EC 3.4.11.23), encoded by SP5UMMC_RS0110150 or SP5UMMC_RS0105665. MetaNetX MNXR63965.
- Glycyl-L-asparagine + H2O ⇌ L-asparagine + Glycine in the cytosol. Hydrolysis of Glycyl-L-asparagine (EC 3.4.11.23), encoded by SP5UMMC_RS0110150 or SP5UMMC_RS0105665. MetaNetX MNXR63971.
- Glycyl-L-aspartate + H2O ⇌ L-aspartate + Glycine in the cytosol. Hydrolysis of Glycyl-L-aspartate (EC 3.4.11.23), encoded by SP5UMMC_RS0110150 or SP5UMMC_RS0105665. MetaNetX MNXR63975.
- Glycyl-L-glutamine + H2O ⇌ L-glutamine + Glycine in the cytosol. Hydrolysis of Glycyl-L-glutamine (EC 3.4.11.23), encoded by SP5UMMC_RS0110150 or SP5UMMC_RS0105665. MetaNetX MNXR63972.
- Glycyl-L-glutamate + H2O ⇌ L-glutamate + Glycine in the cytosol. Hydrolysis of Glycyl-L-glutamate (EC 3.4.11.23), encoded by SP5UMMC_RS0110150 or SP5UMMC_RS0105665. MetaNetX MNXR63973.
- Glycylleucine + H2O ⇌ Glycine + L-leucine in the cytosol. Hydrolysis of Glycylleucine (EC 3.4.11.2), encoded by SP5UMMC_RS0110150 or SP5UMMC_RS0105665. MetaNetX MNXR100349.
- Glycylphenylalanine + H2O ⇌ Glycine + L-phenylalanine in the cytosol. Hydrolysis of Glycylphenylalanine (EC 3.4.11.2), encoded by SP5UMMC_RS0110150 or SP5UMMC_RS0105665. MetaNetX MNXR100357.
- Glycylproline + H2O ⇌ Glycine + L-proline in the cytosol. Hydrolysis of Prolylglycine (EC 3.4.13.18), encoded by SP5UMMC_RS0110150 or SP5UMMC_RS0105665. MetaNetX MNXR100360.
- Glycyl-L-tyrosine + H2O ⇌ Glycine + L-tyrosine in the cytosol. Hydrolysis of Glycyl-L-tyrosine (EC 3.4.11.23), encoded by SP5UMMC_RS0110150 or SP5UMMC_RS0105665. MetaNetX MNXR29607.
- Gly-Cys + H2O → L-cysteine + Glycine in the cytosol. Gly-Cys aminopeptidase, encoded by SP5UMMC_RS0110150 or SP5UMMC_RS0105665. MetaNetX MNXR29604.

Genes: SP5UMMC_RS0110150, SP5UMMC_RS0105665